Vitamin B6 metabolism - Prosthecochloris sp. SCSIO W1103
KEGG pathway proi00750
Organism: Prosthecochloris sp. SCSIO W1103 (Prokaryotes > Bacteria > Chlorobiota > Prosthecochloris)
Projected from a reference pathway through KEGG orthologs, so not all of it need apply to this organism.
Only part of this genome's gene assignments is listed here.
Class: Metabolism > Metabolism of cofactors and vitamins

Reactions:
2-Oxo-3-hydroxy-4-phosphobutanoate <=> O-Phospho-4-hydroxy-L-threonine. O-Phospho-4-hydroxy-L-threonine + 2-Oxoglutarate <=> 2-Oxo-3-hydroxy-4-phosphobutanoate + L-Glutamate (R05085, EC 2.6.1.52). Catalysed by phosphoserine aminotransferase: serC (OO005_04725), serC (OO005_04975).
O-Phospho-4-hydroxy-L-threonine => 2-Amino-3-oxo-4-phosphonooxybutyrate. O-Phospho-4-hydroxy-L-threonine + NAD+ <=> 2-Amino-3-oxo-4-phosphonooxybutyrate + NADH + H+ (R05681, EC 1.1.1.262). Catalysed by 4-hydroxythreonine-4-phosphate dehydrogenase: pdxA (OO005_09580).
2-Amino-3-oxo-4-phosphonooxybutyrate => 3-Amino-2-oxopropyl phosphate. 2-Amino-3-oxo-4-phosphonooxybutyrate <=> 3-Amino-2-oxopropyl phosphate + CO2 (R07406, EC 1.1.1.262). Catalysed by 4-hydroxythreonine-4-phosphate dehydrogenase: pdxA.
O-Phospho-4-hydroxy-L-threonine => 4-Hydroxy-L-threonine. O-Phospho-4-hydroxy-L-threonine + H2O <=> 4-Hydroxy-L-threonine + Orthophosphate (R05086, EC 4.2.3.1). Catalysed by threonine synthase: thrC (OO005_11910).
